AGORA 1.03 Edwardsiella tarda FL6-60: Unassigned
Organism: Edwardsiella tarda FL6-60
5 reactions and 3 genes.

1. Propanoate:CoA ligase (AMP-forming) irreversible (r0318i)
   ATP + H+ + propionate => Propinol adenylate + Diphosphate  (cytosol)
   Genes: 6666666.59001.peg.159

2. Propinol Adenylate:Coa Ligase (AMP-Forming) Ec:6.2.1.17 Ec:6.2.1.1 (r0220)
   Propinol adenylate + CoA <=> AMP + H+ + Propanoyl-CoA  (cytosol)
   Genes: 6666666.59001.peg.159

3. ATP:(R)-Glycerate 3-Phosphotransferase Ec:2.7.1.31 (r0339)
   ATP + D-glycerate => 3-Phospho-D-glycerate + ADP + H+  (cytosol)
   Genes: 6666666.59001.peg.3155

4. Isocitrate:NADP+ Oxidoreductase (Decarboxylating) Ec:1.1.1.42 (r0422)
   Isocitrate + NADP+ <=> oxalatosuccinate(3-) + H+ + NADPH  (cytosol)
   Genes: 6666666.59001.peg.1925

5. Oxalosuccinate:NADP+ Oxidoreductase (Decarboxylating) Ec:1.1.1.42 (r0082)
   oxalatosuccinate(3-) + H+ => 2-Oxoglutarate + CO2  (cytosol)
   Genes: 6666666.59001.peg.1925

Genes: 6666666.59001.peg.1925, 6666666.59001.peg.159, 6666666.59001.peg.3155